# Cationic antimicrobial peptide (CAMP) resistance - Bacillus thuringiensis serovar kurstaki HD-1
KEGG pathway bthi01503
Organism: Bacillus thuringiensis serovar kurstaki HD-1 (Prokaryotes > Bacteria > Bacilli > Bacillus)
Derived from the reference map by orthology, which does not show that the pathway is active here.
Class: Human Diseases > Drug resistance: antimicrobial

Interactions and regulation (reference wiring, genes placed by orthology):
- BTK_08140 [dltD]/BTK_15540 [dltD] binds BTK_08150 [dltB].
- BTK_08145 [dltC]/BTK_29934 [dltC] binds D-Alanine.

Genes:
- BTK_00745: germination-specific N-acetylmuramoyl-L-alanine amidase [K01448; EC 3.5.1.28]
- BTK_05065: N-acetylmuramoyl-L-alanine amidase [K01448; EC 3.5.1.28]
- BTK_15660: N-acetylmuramoyl-L-alanine amidase [K01448; EC 3.5.1.28]
- BTK_35051: N-acetylmuramoyl-L-alanine amidase [K01448; EC 3.5.1.28]
- BTK_08155: D-alanine--poly(phosphoribitol) ligase subunit 1 [K03367; EC 6.1.1.13]
- BTK_29514: amino acid adenylation enzyme/thioester reductase family protein [K03367; EC 6.1.1.13]
- BTK_08150: D-alanyl-lipoteichoic acid biosynthesis protein DltB [K03739]
- BTK_08145: D-alanine--poly(phosphoribitol) ligase subunit 2 [K14188; EC 6.1.1.13]
- BTK_29934: acyl carrier protein [K14188; EC 6.1.1.13]
- BTK_08140: D-alanyl-lipoteichoic acid biosynthesis protein DltD [K03740]
- BTK_15540: protein dltD precursor [K03740]
- BTK_08615: lysylphosphatidylglycerol synthetase MprF [K14205; EC 2.3.2.3]
